Lysine biosynthesis in Polaromonas sp. (strain JS666 / ATCC BAA-500)
Subsystem of Path2Models BMID000000141774, a genome-scale metabolic model of Polaromonas sp. (strain JS666 / ATCC BAA-500). It holds 17 reactions and 37 genes.
The model assigns no subsystems; reactions are grouped by the KEGG pathway of their KEGG reaction, so a group may be only a fragment of its pathway. Arrows are two-way because the pipeline did not curate directions.

1. ATP:L-aspartate 4-phosphotransferase, EC 2.7.2.4
   ATP + L-aspartate(1-) <=> 4-phosphonato-L-aspartic acid(2-) + ADP  (intracellular)
   Genes: Bpro_2860 or MetaCyc_GHI4_3581_MONOMER

2. L-Aspartate-4-semialdehyde:NADP+ oxidoreductase (phosphorylating), EC 1.2.1.11
   H(+) + 4-phosphonato-L-aspartic acid(2-) + NADPH <=> L-aspartate 4-semialdehyde + NADP(+) + phosphate  (intracellular)
   Genes: Bpro_3612 or MetaCyc_GHI4_4332_MONOMER

3. L-Homoserine:NAD+ oxidoreductase, EC 1.1.1.3
   H(+) + NADH(2-) + L-aspartate 4-semialdehyde <=> L-homoserine zwitterion + NAD(+)  (intracellular)
   Genes: Bpro_2190 or Bpro_5333

4. L-homoserine:NADP+ oxidoreductase, EC 1.1.1.3
   H(+) + L-aspartate 4-semialdehyde + NADPH <=> L-homoserine zwitterion + NADP(+)  (intracellular)
   Genes: Bpro_2190 or Bpro_5333 or MetaCyc_GHI4_84_MONOMER or MetaCyc_GHI4_2911_MONOMER

5. 2,3,4,5-Tetrahydrodipicolinate:NADP+ oxidoreductase, EC 1.3.1.26
   H(+) + NADPH + (S)-2,3-dihydrodipicolinate <=> (S)-2,3,4,5-tetrahydrodipicolinate(2-) + NADP(+)  (intracellular)
   Genes: Bpro_4608 or MetaCyc_GHI4_5326_MONOMER

6. 2,3,4,5-Tetrahydrodipicolinate:NAD+ oxidoreductase, EC 1.3.1.26
   H(+) + NADH(2-) + (S)-2,3-dihydrodipicolinate <=> (S)-2,3,4,5-tetrahydrodipicolinate(2-) + NAD(+)  (intracellular)
   Genes: Bpro_4608

7. Succinyl-CoA:2,3,4,5-tetrahydropyridine-2,6-dicarboxylate N-succinyltransferase, EC 2.3.1.117
   H2O + (S)-2,3,4,5-tetrahydrodipicolinate(2-) + succinyl-CoA(5-) <=> CoA + L-2-succinylamino-6-oxoheptanedioate(3-)  (intracellular)
   Genes: Bpro_1996

8. N-Succinyl-L-2,6-diaminoheptanedioate:2-oxoglutarate amino-transferase, EC 2.6.1.17
   L-2-succinylamino-6-oxoheptanedioate(3-) + L-glutamate <=> N-(3-carboxylatopropionyl)-LL-2,6-diaminopimelate(2-) + 2-oxoglutarate  (intracellular)
   Genes: Bpro_1997 or MetaCyc_GHI4_2718_MONOMER

9. L-2-aminoadipate:2-oxoglutarate aminotransferase, EC 2.6.1.39
   2-oxoglutarate + L-2-aminoadipate <=> 2-oxoadipate(2-) + L-glutamate  (intracellular)
   Genes: Bpro_4240

10. N-Succinyl-LL-2,6-diaminoheptanedioate amidohydrolase, EC 3.5.1.18
   succinate(2-) + (2S,6S)-2,6-diaminopimelic acid dizwitterion <=> N-(3-carboxylatopropionyl)-LL-2,6-diaminopimelate(2-) + H2O  (intracellular)
   Genes: Bpro_1994 or MetaCyc_GHI4_2715_MONOMER

11. R04336, EC 3.5.99.-
   H(+) + H2O + (S)-2,3,4,5-tetrahydrodipicolinate(2-) <=> (S)-2-amino-6-oxopimelate  (intracellular)

12. L-aspartate-4-semialdehyde hydro-lyase [adding pyruvate and cyclizing; (2S,4S)-4-hydroxy-2,3,4,5-tetrahydrodipicolinate-forming], EC 4.3.3.-, 4.3.3.7
   pyruvate + L-aspartate 4-semialdehyde <=> H(+) + H2O + (4S)-4-hydroxy-2,3,4,5-tetrahydro-(2S)-dipicolinate  (intracellular)
   Genes: Bpro_2195 or Bpro_2209 or Bpro_2837 or Bpro_3170 or Bpro_3814 or MetaCyc_GHI4_1408_MONOMER or MetaCyc_GHI4_2916_MONOMER or MetaCyc_GHI4_2930_MONOMER or MetaCyc_GHI4_4533_MONOMER or MetaCyc_GHI4_3891_MONOMER

13. UDP-N-acetylmuramoyl-L-alanyl-D-glutamyl-meso-2,6-diaminoheptanedioate:D-alanyl-D-alanine ligase(ADP-forming), EC 6.3.2.10, 6.3.2.15
   H(+) + UDP-N-acetylmuramoyl-L-alanyl-D-glutamyl-6-carboxy-L-lysyl-D-alanyl-D-alanine + ADP + phosphate <=> UDP-N-acetylmuramoyl-L-alanyl-D-gamma-glutamyl-meso-2,6-diaminoheptanedioate(4-) + ATP + D-alanyl-D-alanine  (intracellular)
   Genes: Bpro_1071 or MetaCyc_GHI4_1792_MONOMER

14. UDP-N-acetylmuramoyl-L-alanyl-D-glutamate:(L)-meso-2,6-diaminoheptanedioate gamma-ligase (ADP-forming), EC 6.3.2.13
   H(+) + UDP-N-acetylmuramoyl-L-alanyl-D-gamma-glutamyl-meso-2,6-diaminoheptanedioate(4-) + ADP + phosphate <=> ATP + meso-2,6-diaminopimelic acid dizwitterion + UDP-N-acetylmuramoyl-L-alanyl-D-glutamate(4-)  (intracellular)
   Genes: Bpro_1070 or MetaCyc_GHI4_1791_MONOMER

15. LL-2,6-Diaminoheptanedioate 2-epimerase, EC 5.1.1.7
   (2S,6S)-2,6-diaminopimelic acid dizwitterion <=> meso-2,6-diaminopimelic acid dizwitterion  (intracellular)
   Genes: Bpro_1058 or MetaCyc_GHI4_1779_MONOMER

16. meso-2,6-diaminoheptanedioate carboxy-lyase (L-lysine-forming), EC 4.1.1.20
   H(+) + meso-2,6-diaminopimelic acid dizwitterion <=> CO(2) + L-lysinium(1+)  (intracellular)
   Genes: Bpro_0777 or Bpro_4782 or MetaCyc_GHI4_1498_MONOMER

17. 2-Hydroxybutane-1,2,4-tricarboxylate hydro-lyase, EC 4.2.1.114, 4.2.1.36, 4.2.1.79
   H2O + but-1-ene-1,2,4-tricarboxylate <=> (2R)-homocitrate  (intracellular)
   Genes: Bpro_3592 or Bpro_3871

Genes: Bpro_2860, MetaCyc_GHI4_3581_MONOMER, Bpro_3612, MetaCyc_GHI4_4332_MONOMER, Bpro_2190, Bpro_5333, MetaCyc_GHI4_84_MONOMER, MetaCyc_GHI4_2911_MONOMER, Bpro_1071, MetaCyc_GHI4_1792_MONOMER, Bpro_2195, Bpro_2209, Bpro_2837, Bpro_3170, Bpro_3814, MetaCyc_GHI4_1408_MONOMER, MetaCyc_GHI4_2916_MONOMER, MetaCyc_GHI4_2930_MONOMER, MetaCyc_GHI4_4533_MONOMER, MetaCyc_GHI4_3891_MONOMER, Bpro_4608, MetaCyc_GHI4_5326_MONOMER, Bpro_1996, Bpro_1997, MetaCyc_GHI4_2718_MONOMER, Bpro_1994, MetaCyc_GHI4_2715_MONOMER, Bpro_1058, MetaCyc_GHI4_1779_MONOMER, Bpro_0777, Bpro_4782, MetaCyc_GHI4_1498_MONOMER, Bpro_4240, Bpro_1070, MetaCyc_GHI4_1791_MONOMER, Bpro_3592, Bpro_3871